synechocystis (wbryant/incognito): Glyoxylate and dicarboxylate metabolism
Organism: Synechocystis sp. PCC 6803
16 reactions and 20 genes.

1. 2-dehydro-3-deoxy-phosphogluconate aldolase (DDPGA), EC 4.1.2.14
   4-Hydroxy-2-oxoglutarate <=> Pyruvate + Glyoxylate  (cytosol)
   Genes: sll0107

2. serine-glyoxilate aminotransferase (SPT_syn), EC 2.6.1.45
   Glyoxylate + L-Serine <=> Glycine + Hydroxypyruvate  (cytosol)
   Genes: sll1559

3. serine-glyoxilate aminotransferase(2) (SPT_syn2), EC 2.6.1.45
   L-Alanine + Glyoxylate <=> Pyruvate + Glycine  (cytosol)
   Genes: sll1559

4. hydroxypyruvate reductase (NADH) (HPYRR2_syn), EC 1.1.1.81
   H+ + NADH + Hydroxypyruvate => NAD+ + (R)-Glycerate  (cytosol)
   Genes: sll1908 or slr1556

5. glycerate kinase (GLYCK), EC 2.7.1.31
   ATP + (R)-Glycerate => ADP + H+ + 3-Phospho-D-glycerate  (cytosol)
   Genes: slr1840

6. tartronate semialdehyde reductase (TRSARr), EC 1.1.1.60
   H+ + NADH + 2-Hydroxy-3-oxopropanoate <=> NAD+ + (R)-Glycerate  (cytosol)
   Genes: slr0229

7. glyoxalate carboligase (GLXCL), EC 4.1.1.47
   H+ + 2 Glyoxylate => CO2 + 2-Hydroxy-3-oxopropanoate  (cytosol)
   Genes: sll1981 and slr2088 and sll0065

8. glyoxylate dehydrogenase (GLXO3r), EC 1.2.3.5
   O2 + H2O + Glyoxylate <=> H+ + Hydrogen peroxide + Oxalate  (cytosol)
   Genes: sll1556

9. oxalate decarboxylase (OXADC), EC 4.1.1.2
   H+ + Oxalate => CO2 + Formate  (cytosol)
   Genes: sll1358

10. Formate Dehydrogenase (ferrocytochrome c6) (periplasm) (FDH6pp), EC 1.2.2.1
   2 Ferricytochrome c6 [periplasm] + Formate [cytosol] => H+ [cytosol] + CO2 [cytosol] + 2 Ferrocytochrome c6 [periplasm]
   Genes: sll1359

11. Phosphoglycolate phosphatase (PGLYCP), EC 3.1.3.18
   H2O + 2-Phosphoglycolate => Phosphate + Glycolate  (cytosol)
   Genes: (sll1349) or (slr0458)

12. Glycolate oxidase (GLYCTO1), EC 1.1.3.15
   O2 + Glycolate => Hydrogen peroxide + Glyoxylate  (cytosol)
   Genes: (sll0404 or Slr0806) and sll1189 and sll1831

13. Glycolate oxidase (nadh) (GLYCTO_syn), EC 1.1.99.14
   NAD+ + Glycolate => H+ + NADH + Glyoxylate  (cytosol)
   Genes: (sll0404 or Slr0806) and sll1189 and sll1831

14. methylenetetrahydrofolate dehydrogenase (NADP) (MTHFD), EC 1.5.1.5
   NADP+ + 5,10-Methylenetetrahydrofolate => NADPH + 5,10-Methenyltetrahydrofolate  (cytosol)
   Genes: sll0753

15. methenyltetrahydrofolate cyclohydrolase (MTHFC), EC 3.5.4.9
   H2O + 5,10-Methenyltetrahydrofolate <=> H+ + 10-Formyltetrahydrofolate  (cytosol)
   Genes: sll0753

16. formyltetrahydrofolate deformylase (FTHFD), EC 3.5.1.10
   H2O + 10-Formyltetrahydrofolate => H+ + 5,6,7,8-Tetrahydrofolate + Formate  (cytosol)
   Genes: sll0070

Genes: slr1840, sll1908, slr1556, sll0107, sll0404, Slr0806, sll1189, sll1831, sll1559, sll1981, slr2088, sll0065, slr0229, sll0070, sll1349, slr0458, sll0753, sll1556, sll1359, sll1358